Valine, leucine and isoleucine biosynthesis in Helicobacter pylori oki128
Subsystem of 1382922.3 (emmamglass/PATHGENN), a genome-scale metabolic model of Helicobacter pylori oki128. It holds 7 reactions and 1 gene.
The model file names no subsystems; reactions are grouped by the subsystem or pathway that their identifiers have in BiGG, VMH, KEGG or MetaCyc, so a group may be only a fragment of its pathway.
Identifiers like hpd:KHP_0323 are KEGG genes, often of other species, which seem to stand in for this genome's matching genes.

reaction | equation | compartment | EC | gene rule | PMID
(R)-2,3-Dihydroxy-3-methylbutanoate:NADP+ oxidoreductase (isomerizing) | (2S)-2-hydroxy-2-methyl-3-oxobutanoate + NADPH + H+ <=> (2R)-2,3-dihydroxy-3-methylbutanoate + NADP | cytosol | 1.1.1.86 | hpd:KHP_0323 | -
(S)-2-Acetolactate methylmutase | (2S)-2-hydroxy-2-methyl-3-oxobutanoate <=> 2-Oxo-3-hydroxyisovalerate | cytosol | 1.1.1.86, 5.4.99.3 | hpd:KHP_0323 | -
(R)-2,3-Dihydroxy-3-methylbutanoate:NADP+ oxidoreductase | NADP + 2,3-Dihydroxy-isovalerate <=> NADPH + H+ + 2-Oxo-3-hydroxyisovalerate | cytosol | 1.1.1.86 | hpd:KHP_0323 | -
(R)-2,3-Dihydroxy-3-methylpentanoate:NADP+ oxidoreductase | 2,3-Dihydroxy-3-methylvalerate + NADP <=> NADPH + H+ + (R)-3-Hydroxy-3-methyl-2-oxopentanoate | cytosol | 1.1.1.86 | hpd:KHP_0323 | -
(S)-2-Aceto-2-hydroxybutanoate:NADP+ oxidoreductase (isomerizing) | 2-Aceto-2-hydroxybutanoate <=> (R)-3-Hydroxy-3-methyl-2-oxopentanoate | cytosol | 1.1.1.86, 5.4.99.3 | hpd:KHP_0323 | -
(R)-2,3-Dihydroxy-3-methylpentanoate hydro-lyase | 2,3-Dihydroxy-3-methylvalerate => H2O + 3MOP | cytosol | 4.2.1.9 | - | -
Pyruvate:2-Oxobutanoate Acetaldehydetransferase (Decarboxylating) | Pyruvate + H+ + 2-Oxobutyrate <=> CO2 + 2-Aceto-2-hydroxybutanoate | cytosol | 2.2.1.6 | - | -